(aminomethyl)phosphonate degradation in an organism or community that the file does not name
Subsystem of output_orthofinder_from_IAI1 (PaulineGHG/aucomana), a genome-scale metabolic model of an organism or community that the file does not name. It holds 6 reactions and 12 genes.

1. inorganic pyrophosphatase
   H2O + diphosphate => H+ + 2 phosphate  (cytosol)
   Genes: UTI89_C4831

2. carbon-phosphorus lyase complex
   S-adenosyl-L-methionine + α-D-ribose-1-(2-N-acetamidomethylphosphonate) 5-phosphate + a reduced unknown two electron carrier => 5-phospho-α-D-ribose 1,2-cyclic phosphate + N-methylacetamide + 5'-deoxyadenosine + L-methionine + H+ + an oxidized unknown electron carrier  (cytosol)
   Genes: (UTI89_C4693) or (UTI89_C4690) or (UTI89_C4691) or (UTI89_C4692) or (UTI89_C4696) or (UTI89_C4694) or (UTI89_C4695)

3. phosphoribosyl 1,2-cyclic phosphodiesterase
   5-phospho-α-D-ribose 1,2-cyclic phosphate + H2O => H+ + α-D-ribose 1,5-bisphosphate  (cytosol)
   Genes: UTI89_C4687

4. ribose 1,5-bisphosphokinase
   α-D-ribose 1,5-bisphosphate + ATP <=> 5-phospho-α-D-ribose 1-diphosphate + ADP  (cytosol)
   Genes: UTI89_C4689

5. adenine phosphoribosyltransferase
   adenine + 5-phospho-α-D-ribose 1-diphosphate => AMP + diphosphate  (cytosol)
   Genes: UTI89_C0496

6. putative acyltransferase with acyl-CoA N-acyltransferase domain
   (aminomethyl)phosphonate + acetyl-CoA => (acetamidomethyl)phosphonate + CoA  (cytosol)
   Genes: UTI89_C4688